v4.1.2 (Halion1/dFBA-Y.lipo): Amino sugar and nucleotide sugar metabolism
Organism: Yarrowia lipolytica
23 reactions and 26 genes.

reaction | equation | compartment | EC | gene rule | PMID
y000458: galactokinase | ATP + D-galactose -> ADP + alpha-D-galactose 1-phosphate + H+ | cytoplasm | 2.7.1.6 | YALI0C13090g | -
y000459: galactose-1-phosphate uridylyltransferase | alpha-D-galactose 1-phosphate + H+ + UTP -> diphosphate + UDP-D-galactose | cytoplasm | 2.7.7.12 | YALI0F23947g | -
y001070: UDPglucose 4-epimerase | UDP-D-glucose <-> UDP-D-galactose | cytoplasm | 5.1.3.2, 5.1.3.3 | YALI0E26829g | -
y001071: UDPglucose--hexose-1-phosphate uridylyltransferase | alpha-D-galactose 1-phosphate + UDP-D-glucose <-> D-glucose 1-phosphate + UDP-D-galactose | cytoplasm | 2.7.7.12 | YALI0F23947g | -
y000888: phosphoglucomutase | D-glucose 6-phosphate <-> D-glucose 1-phosphate | cytoplasm | 5.4.2.2 | YALI0E02090g | 18042468, 8119301
y001084: UTP-glucose-1-phosphate uridylyltransferase | D-glucose 1-phosphate + H+ + UTP <-> diphosphate + UDP-D-glucose | cytoplasm | 2.7.7.9 | YALI0A02310g | 7588797
y000533: hexokinase (D-fructose:ATP) | ATP + D-fructose -> ADP + D-fructose 6-phosphate + H+ | cytoplasm | 2.7.1.1 | YALI0B22308g | -
y000467: glucose-6-phosphate isomerase | D-glucose 6-phosphate <-> D-fructose 6-phosphate | cytoplasm | 5.3.1.9 | YALI0F07711g | 8435847
y000477: glutamine-fructose-6-phosphate transaminase | D-fructose 6-phosphate + L-glutamine -> alpha-D-glucosamine 6-phosphate + L-glutamate | cytoplasm | 2.6.1.16 | YALI0B21428g | 2656689
y000760: N-acetylglucosamine-6-phosphate synthase | acetyl-CoA + alpha-D-glucosamine 6-phosphate <-> CoA + H+ + N-acetyl-D-glucosamine 6-phosphate | cytoplasm | 2.3.1.4 | YALI0D20152g | 9867860
y000882: phosphoacetylglucosamine mutase | N-acetyl-D-glucosamine 6-phosphate <-> N-acetyl-alpha-D-glucosamine 1-phosphate | cytoplasm | 5.4.2.3 | YALI0E29579g | 8174553
y001069: UDP-N-acetylglucosamine diphosphorylase | H+ + N-acetyl-alpha-D-glucosamine 1-phosphate + UTP <-> diphosphate + UDP-N-acetyl-alpha-D-glucosamine | cytoplasm | 2.7.7.23 | YALI0E03146g | 16408321
y000272: chitin synthase | UDP-N-acetyl-alpha-D-glucosamine -> chitin + H+ + UDP | cytoplasm | 2.4.1.16 | YALI0B16324g or YALI0C24354g or YALI0D03179g or YALI0D25938g or YALI0E10417g or YALI0E22198g or YALI0F28655g | 16408321
y000271: chitin deacetylase | chitin [cytoplasm] + H2O [cytoplasm] -> acetate [cytoplasm] + chitosan [cell envelope] + H+ [cytoplasm] | several | 3.5.1.41 | YALI0F30833g | -
y300073: N-Acetyl-D-glucosamine-6-phosphate amidohydrolase | H2O + N-acetyl-D-glucosamine 6-phosphate -> acetate + alpha-D-glucosamine 6-phosphate | cytoplasm | 3.5.1.25 | YALI0E20163g | -
y000890: phosphoglucosamine mutase | alpha-D-glucosamine 1-phosphate <-> alpha-D-glucosamine 6-phosphate | cytoplasm | 5.4.2.3 | YALI0E29579g | 8174553
y000723: mannose-6-phosphate isomerase | D-mannose 6-phosphate <-> D-fructose 6-phosphate | cytoplasm | 5.3.1.8 | YALI0B18348g | -
y000534: hexokinase (D-glucose:ATP) | ATP + D-glucose -> ADP + D-glucose 6-phosphate + H+ | cytoplasm | 2.7.1.1, 2.7.1.2 | YALI0B22308g or YALI0E15488g | 6394965
y000535: hexokinase (D-mannose:ATP) | ATP + D-mannose -> ADP + D-mannose 6-phosphate + H+ | cytoplasm | 2.7.1.1 | YALI0B22308g | -
y000902: phosphomannomutase | D-mannose 1-phosphate <-> D-mannose 6-phosphate | cytoplasm | 5.4.2.8 | YALI0D13112g | -
y000722: mannose-1-phosphate guanylyltransferase | D-mannose 1-phosphate + GTP + H+ -> diphosphate + GDP-alpha-D-mannose | cytoplasm | 2.7.7.13 | YALI0C06490g | -
y000907: phosphopentomutase | alpha-D-ribose 1-phosphate <-> ribose-5-phosphate | cytoplasm | 5.4.2.2, 5.4.2.7 | YALI0E02090g or YALI0E02244g | -
y300072: ATP:D-glucosamine 6-phosphotransferase | ATP + D-glucosamine -> ADP + alpha-D-glucosamine 6-phosphate + H+ | cytoplasm | 2.7.1.1 | YALI0B22308g or YALI0E15488g or YALI0E20207g | -

Genes: YALI0F30833g, YALI0B16324g, YALI0C24354g, YALI0D03179g, YALI0D25938g, YALI0E10417g, YALI0E22198g, YALI0F28655g, YALI0C13090g, YALI0F23947g, YALI0F07711g, YALI0B21428g, YALI0B22308g, YALI0E15488g, YALI0C06490g, YALI0B18348g, YALI0D20152g, YALI0E29579g, YALI0E02090g, YALI0D13112g, YALI0E02244g, YALI0E03146g, YALI0E26829g, YALI0A02310g, YALI0E20207g, YALI0E20163g